# Metabolic pathways - Leptospira kmetyi (part 4 of 6)
KEGG pathway lkm01100
Organism: Leptospira kmetyi (Prokaryotes > Bacteria > Spirochaetota > Leptospira)
Projected from a reference pathway through KEGG orthologs, so not all of it need apply to this organism.

Leucine degradation, leucine => acetoacetate + acetyl-CoA (module M00036, partly present):
(3) [Dihydrolipoyllysine-residue (2-methylpropanoyl)transferase] S-(3-methylbutanoyl)dihydrolipoyllysine <=> 3-Methylbutanoyl-CoA + Enzyme N6-(dihydrolipoyl)lysine. Reaction R04097. No gene is listed for this step.
(4) Enzyme N6-(dihydrolipoyl)lysine <=> Enzyme N6-(lipoyl)lysine. Reaction R07618 (lpdA), as in step 6 of module M00009.
(5) From the product of step 3: 3-Methylbutanoyl-CoA <=> 3-Methylcrotonyl-CoA. 3-Methylbutanoyl-CoA + FAD <=> 3-Methylcrotonyl-CoA + FADH2 (R04095, EC 1.3.8.4, 1.3.8.7). Catalysed by acyl-CoA dehydrogenase: EFP84_00510, EFP84_06995, EFP84_09100, EFP84_14980, EFP84_15395; isovaleryl-CoA dehydrogenase: EFP84_13315.
(6) 3-Methylcrotonyl-CoA <=> 3-Methylglutaconyl-CoA. ATP + 3-Methylcrotonyl-CoA + HCO3- <=> ADP + Orthophosphate + 3-Methylglutaconyl-CoA (R04138, EC 6.4.1.4). Catalysed by 3-methylcrotonyl-CoA carboxylase alpha subunit: EFP84_17695; 3-methylcrotonyl-CoA carboxylase beta subunit: EFP84_12860.
(7) 3-Methylglutaconyl-CoA <=> (S)-3-Hydroxy-3-methylglutaryl-CoA. Reaction R02085. No gene is listed for this step.
(8) (S)-3-Hydroxy-3-methylglutaryl-CoA <=> Acetoacetate. (S)-3-Hydroxy-3-methylglutaryl-CoA <=> Acetyl-CoA + Acetoacetate (R01360, EC 4.1.3.4). Catalysed by hydroxymethylglutaryl-CoA lyase: EFP84_07380.

Pyridoxal phosphate biosynthesis, erythrose-4P => pyridoxal-P (module M00124, partly present):
(1) D-Erythrose 4-phosphate <=> 4-Phospho-D-erythronate. Reaction R01825. No gene is listed for this step.
(2) 4-Phospho-D-erythronate <=> 2-Oxo-3-hydroxy-4-phosphobutanoate. Reaction R04210. No gene is listed for this step.
(3) 2-Oxo-3-hydroxy-4-phosphobutanoate <=> O-Phospho-4-hydroxy-L-threonine. O-Phospho-4-hydroxy-L-threonine + 2-Oxoglutarate <=> 2-Oxo-3-hydroxy-4-phosphobutanoate + L-Glutamate (R05085, EC 2.6.1.52). Catalysed by phosphoserine aminotransferase: serC.
(4) O-Phospho-4-hydroxy-L-threonine <=> 2-Amino-3-oxo-4-phosphonooxybutyrate. O-Phospho-4-hydroxy-L-threonine + NAD+ <=> 2-Amino-3-oxo-4-phosphonooxybutyrate + NADH + H+ (R05681, EC 1.1.1.262). Catalysed by 4-hydroxythreonine-4-phosphate dehydrogenase: EFP84_16970.
(5) 2-Amino-3-oxo-4-phosphonooxybutyrate <=> 3-Amino-2-oxopropyl phosphate. 2-Amino-3-oxo-4-phosphonooxybutyrate <=> 3-Amino-2-oxopropyl phosphate + CO2 (R07406, EC 1.1.1.262). Catalysed by 4-hydroxythreonine-4-phosphate dehydrogenase: EFP84_16970.
(6) 3-Amino-2-oxopropyl phosphate <=> Pyridoxine phosphate. 3-Amino-2-oxopropyl phosphate + 1-Deoxy-D-xylulose 5-phosphate <=> Pyridoxine phosphate + Orthophosphate + 2 H2O (R05838, EC 2.6.99.2). Catalysed by pyridoxine 5-phosphate synthase: EFP84_17745.
(7) Pyridoxine phosphate <=> Pyridoxal phosphate. Pyridoxine phosphate + Oxygen <=> Hydrogen peroxide + Pyridoxal phosphate (R00278, EC 1.4.3.5). Catalysed by pyridoxamine 5'-phosphate oxidase: pdxH (EFP84_17315).

Pyrimidine deoxyribonucleotide biosynthesis, UDP => dTTP (module M00938, partly present):
(1) UDP <=> dUDP. Reaction R02018 (EFP84_02085), as in step 7 of module M00053.
(2) dUDP <=> dUTP. Reaction R02331 (EFP84_10070), as in step 8 of module M00053.
(3) dUTP <=> dUMP. dUTP + H2O <=> dUMP + Diphosphate (R02100, EC 3.6.1.23). Catalysed by dUTP diphosphatase: EFP84_17215.
(4) dUMP <=> dTMP. Reaction R02101 or R06613. No gene is listed for this step.
(5) dTMP <=> dTDP. ATP + dTMP <=> ADP + dTDP (R02094, EC 2.7.4.9). Catalysed by dTMP kinase: tmk (EFP84_15840).
(6) dTDP <=> dTTP. ATP + dTDP <=> ADP + dTTP (R02093, EC 2.7.4.6). Catalysed by nucleoside-diphosphate kinase: EFP84_10070.

ADP-LDmanHep biosynthesis, sedoheptulose-7P => ADP-LDmanHep (module M00064, partly present):
(1) Sedoheptulose 7-phosphate <=> D-glycero-beta-D-manno-Heptose 7-phosphate (R05645, EC 5.3.1.28). Catalysed by D-sedoheptulose 7-phosphate isomerase: gmhA (EFP84_01095), EFP84_18020.
(2) D-glycero-beta-D-manno-Heptose 7-phosphate <=> D-glycero-beta-D-manno-Heptose 1,7-bisphosphate. ATP + D-glycero-beta-D-manno-Heptose 7-phosphate <=> ADP + D-glycero-beta-D-manno-Heptose 1,7-bisphosphate (R05646, EC 2.7.1.167). Catalysed by D-glycero-beta-D-manno-heptose-7-phosphate kinase: rfaE1 (EFP84_01870).
(3) D-glycero-beta-D-manno-Heptose 1,7-bisphosphate <=> D-glycero-beta-D-manno-Heptose 1-phosphate. Reaction R05647. No gene is listed for this step.
(4) D-glycero-beta-D-manno-Heptose 1-phosphate <=> ADP-D-glycero-beta-D-manno-heptose. ATP + D-glycero-beta-D-manno-Heptose 1-phosphate <=> Diphosphate + ADP-D-glycero-beta-D-manno-heptose (R05644, EC 2.7.7.70). Catalysed by D-glycero-beta-D-manno-heptose 1-phosphate adenylyltransferase: rfaE2 (EFP84_01875).
(5) ADP-D-glycero-beta-D-manno-heptose <=> ADP-L-glycero-beta-D-manno-heptose (R05176, EC 5.1.3.20). Catalysed by ADP-L-glycero-D-manno-heptose 6-epimerase: rfaD (EFP84_02630).

Adenine ribonucleotide degradation, AMP => Urate (module M00958, partly present):
(1) AMP <=> IMP. Reaction R00181. No gene is listed for this step.
(2) IMP <=> Inosine. IMP + H2O <=> Inosine + Orthophosphate (R01126, EC 3.1.3.5). Catalysed by 5'/3'-nucleotidase: surE (EFP84_08350).
(3) From the substrate of step 1: AMP <=> Adenosine. AMP + H2O <=> Adenosine + Orthophosphate (R00183, EC 3.1.3.5). Catalysed by 5'/3'-nucleotidase: surE.
(4) Adenosine <=> Inosine. Adenosine + H2O <=> Inosine + Ammonia (R01560, EC 3.5.4.4). Catalysed by purine-nucleoside/S-methyl-5'-thioadenosine phosphorylase / adenosine deaminase: EFP84_01365.
(5) Inosine <=> Hypoxanthine. Inosine + Orthophosphate <=> Hypoxanthine + alpha-D-Ribose 1-phosphate (R01863, EC 2.4.2.1). Catalysed by purine-nucleoside/S-methyl-5'-thioadenosine phosphorylase / adenosine deaminase: EFP84_01365; purine/pyrimidine-nucleoside phosphorylase: EFP84_12405.
(6) Hypoxanthine <=> Xanthine. Reaction R01768 or R01769. No gene is listed for this step.
(7) Xanthine <=> Urate. Reaction R02103 or R02107. No gene is listed for this step.

UDP-MurNAc biosynthesis, Fru-6P => UDP-MurNAc (module M00995, partly present):
(1) D-Fructose 6-phosphate <=> D-Glucosamine 6-phosphate. L-Glutamine + D-Fructose 6-phosphate <=> L-Glutamate + D-Glucosamine 6-phosphate (R00768, EC 2.6.1.16). Catalysed by glutamine---fructose-6-phosphate transaminase (isomerizing): glmS (EFP84_12850).
(2) D-Glucosamine 6-phosphate <=> alpha-D-Glucosamine 1-phosphate. Reaction R02060. No gene is listed for this step.
(3) alpha-D-Glucosamine 1-phosphate <=> N-Acetyl-alpha-D-glucosamine 1-phosphate. Reaction R05332. No gene is listed for this step.
(4) N-Acetyl-alpha-D-glucosamine 1-phosphate <=> UDP-N-acetyl-alpha-D-glucosamine. Reaction R00416. No gene is listed for this step.
(5) UDP-N-acetyl-alpha-D-glucosamine <=> UDP-N-acetyl-3-(1-carboxyvinyl)-D-glucosamine. Phosphoenolpyruvate + UDP-N-acetyl-alpha-D-glucosamine <=> UDP-N-acetyl-3-(1-carboxyvinyl)-D-glucosamine + Orthophosphate (R00660, EC 2.5.1.7). Catalysed by UDP-N-acetylglucosamine 1-carboxyvinyltransferase: murA (EFP84_12140).
(6) UDP-N-acetyl-3-(1-carboxyvinyl)-D-glucosamine <=> UDP-N-acetylmuramate. UDP-N-acetylmuramate + NAD+ <=> UDP-N-acetyl-3-(1-carboxyvinyl)-D-glucosamine + NADH + H+ (R03191, EC 1.3.1.98). Catalysed by UDP-N-acetylmuramate dehydrogenase: murB (EFP84_12660). Alternatively: UDP-N-acetylmuramate + NADP+ <=> UDP-N-acetyl-3-(1-carboxyvinyl)-D-glucosamine + NADPH + H+ (R03192, EC 1.3.1.98). Catalysed by UDP-N-acetylmuramate dehydrogenase: murB.

Tyrosine biosynthesis, chorismate => HPP => tyrosine (module M00025, partly present):
(1) Chorismate <=> Prephenate (R01715, EC 5.4.99.5). Catalysed by chorismate mutase / prephenate dehydratase: pheA (EFP84_16310).
(2) Prephenate <=> 3-(4-Hydroxyphenyl)pyruvate. Prephenate + NAD+ <=> 3-(4-Hydroxyphenyl)pyruvate + CO2 + NADH + H+ (R01728, EC 1.3.1.12). Catalysed by prephenate dehydrogenase: EFP84_16315.
(3) 3-(4-Hydroxyphenyl)pyruvate <=> L-Tyrosine. L-Tyrosine + 2-Oxoglutarate <=> 3-(4-Hydroxyphenyl)pyruvate + L-Glutamate (R00734, EC 2.6.1.1, 2.6.1.9). Catalysed by aspartate aminotransferase: EFP84_01265; histidinol-phosphate aminotransferase: EFP84_05020, EFP84_18040.

C10-C20 isoprenoid biosynthesis, bacteria (module M00364, partly present):
(1) Dimethylallyl diphosphate + Isopentenyl diphosphate <=> Geranyl diphosphate. Dimethylallyl diphosphate + Isopentenyl diphosphate <=> Diphosphate + Geranyl diphosphate (R01658, EC 2.5.1.1). Catalysed by geranylgeranyl diphosphate synthase, type II: EFP84_12525.
(2) Geranyl diphosphate + Isopentenyl diphosphate <=> trans,trans-Farnesyl diphosphate. Geranyl diphosphate + Isopentenyl diphosphate <=> Diphosphate + trans,trans-Farnesyl diphosphate (R02003, EC 2.5.1.10). Catalysed by geranylgeranyl diphosphate synthase, type II: EFP84_12525.
(3) trans,trans-Farnesyl diphosphate + Isopentenyl diphosphate <=> Geranylgeranyl diphosphate. trans,trans-Farnesyl diphosphate + Isopentenyl diphosphate <=> Diphosphate + Geranylgeranyl diphosphate (R02061, EC 2.5.1.29). Catalysed by geranylgeranyl diphosphate synthase, type II: EFP84_12525.

CMP-KDO biosynthesis, ribulose-5P => CMP-KDO (module M00063, partly present):
(1) D-Ribulose 5-phosphate <=> D-Arabinose 5-phosphate. D-Arabinose 5-phosphate <=> D-Ribulose 5-phosphate (R01530, EC 5.3.1.13). Catalysed by arabinose-5-phosphate isomerase: EFP84_11065.
(2) D-Arabinose 5-phosphate <=> 3-Deoxy-D-manno-octulosonate 8-phosphate. 3-Deoxy-D-manno-octulosonate 8-phosphate + Orthophosphate <=> Phosphoenolpyruvate + D-Arabinose 5-phosphate + H2O (R03254, EC 2.5.1.55). Catalysed by 2-dehydro-3-deoxyphosphooctonate aldolase (KDO 8-P synthase): EFP84_01885.
(3) 3-Deoxy-D-manno-octulosonate 8-phosphate <=> 3-Deoxy-D-manno-octulosonate. Reaction R03350. No gene is listed for this step.
(4) 3-Deoxy-D-manno-octulosonate <=> CMP-3-deoxy-D-manno-octulosonate. CTP + 3-Deoxy-D-manno-octulosonate <=> Diphosphate + CMP-3-deoxy-D-manno-octulosonate (R03351, EC 2.7.7.38). Catalysed by 3-deoxy-manno-octulosonate cytidylyltransferase (CMP-KDO synthetase): kdsB (EFP84_08095), EFP84_18050.

C1-unit interconversion, prokaryotes (module M00140, partly present):
(1) Tetrahydrofolate <=> 5,10-Methylenetetrahydrofolate. 5,10-Methylenetetrahydrofolate + Glycine + H2O <=> Tetrahydrofolate + L-Serine (R00945, EC 2.1.2.1). Catalysed by glycine hydroxymethyltransferase: EFP84_16165.
(2) 5,10-Methylenetetrahydrofolate <=> 5,10-Methenyltetrahydrofolate. 5,10-Methylenetetrahydrofolate + NADP+ <=> 5,10-Methenyltetrahydrofolate + NADPH (R01220, EC 1.5.1.5). Catalysed by methylenetetrahydrofolate dehydrogenase (NADP+) / methenyltetrahydrofolate cyclohydrolase: folD (EFP84_03095).
(3) 5,10-Methenyltetrahydrofolate <=> 10-Formyltetrahydrofolate. 5,10-Methenyltetrahydrofolate + H2O <=> 10-Formyltetrahydrofolate + H+ (R01655, EC 3.5.4.9). Catalysed by methylenetetrahydrofolate dehydrogenase (NADP+) / methenyltetrahydrofolate cyclohydrolase: folD.
(4) 10-Formyltetrahydrofolate <=> Tetrahydrofolate. Reaction R00943. No gene is listed for this step.

Assimilatory sulfate reduction, sulfate => H2S (module M00176, partly present):
(1) Sulfate <=> Adenylyl sulfate. ATP + Sulfate <=> Diphosphate + Adenylyl sulfate (R00529, EC 2.7.7.4). Catalysed by sulfate adenylyltransferase subunit 1: cysN (EFP84_10290); sulfate adenylyltransferase subunit 2: cysD (EFP84_10295).
(2) Adenylyl sulfate <=> 3'-Phosphoadenylyl sulfate. Reaction R00509. No gene is listed for this step.
(3) 3'-Phosphoadenylyl sulfate <=> Sulfite. Thioredoxin + 3'-Phosphoadenylyl sulfate <=> Thioredoxin disulfide + Sulfite + Adenosine 3',5'-bisphosphate (R02021, EC 1.8.4.8). Catalysed by phosphoadenosine phosphosulfate reductase: EFP84_10300.
(4) Sulfite <=> Hydrogen sulfide. Hydrogen sulfide + 6 Oxidized ferredoxin + 3 H2O <=> Sulfite + 6 Reduced ferredoxin + 6 H+ (R00859, EC 1.8.7.1). Catalysed by sulfite reductase (ferredoxin): EFP84_10275.

Menaquinone biosynthesis, modified futalosine pathway (module M00931, partly present):
(1) Chorismate <=> 3-[(1-Carboxyvinyl)oxy]benzoate. Chorismate <=> 3-[(1-Carboxyvinyl)oxy]benzoate + H2O (R10666, EC 4.2.1.151). Catalysed by chorismate dehydratase: EFP84_15225.
(2) 3-[(1-Carboxyvinyl)oxy]benzoate <=> 6-Amino-6-deoxyfutalosine. Reaction R10667. No gene is listed for this step.
(3) 6-Amino-6-deoxyfutalosine <=> Dehypoxanthine futalosine. Reaction R10668. No gene is listed for this step.
(4) Dehypoxanthine futalosine <=> Cyclic dehypoxanthine futalosine. Dehypoxanthine futalosine + S-Adenosyl-L-methionine <=> Cyclic dehypoxanthine futalosine + 5'-Deoxyadenosine + L-Methionine (R08588, EC 1.21.98.1). Catalysed by cyclic dehypoxanthinyl futalosine synthase: mqnC (EFP84_03990).
(5) Cyclic dehypoxanthine futalosine <=> 1,4-Dihydroxy-6-naphthoate. Cyclic dehypoxanthine futalosine <=> 1,4-Dihydroxy-6-naphthoate + Glycerone (R08589, EC 4.1.99.29). Catalysed by 5,8-dihydroxy-2-naphthoate synthase: EFP84_19660.

Acylglycerol degradation (module M00098, partly present):
(1) Triacylglycerol <=> 1,2-Diacyl-sn-glycerol. Triacylglycerol + H2O <=> 1,2-Diacyl-sn-glycerol + Fatty acid (R02250, EC 3.1.1.3). Catalysed by triacylglycerol lipase: EFP84_09000, EFP84_13815, EFP84_13820.
(2) 1,2-Diacyl-sn-glycerol <=> 1-Acylglycerol. 1,2-Diacyl-sn-glycerol + H2O <=> 1-Acylglycerol + Fatty acid (R02687, EC 3.1.1.3). Catalysed by triacylglycerol lipase: EFP84_09000, EFP84_13815, EFP84_13820.
(3) 1-Acylglycerol <=> Glycerol. Reaction R01351. No gene is listed for this step.

Galactose degradation, Leloir pathway, galactose => alpha-D-glucose-1P (module M00632, partly present):
(1) D-Galactose <=> alpha-D-Galactose. Reaction R10619. No gene is listed for this step.
(2) alpha-D-Galactose <=> alpha-D-Galactose 1-phosphate. ATP + alpha-D-Galactose <=> ADP + alpha-D-Galactose 1-phosphate (R01092, EC 2.7.1.6). Catalysed by galactokinase: galK (EFP84_08305).
(3) alpha-D-Galactose 1-phosphate + UDP-glucose <=> UDP-alpha-D-galactose + D-Glucose 1-phosphate. Reaction R00955. No gene is listed for this step.
(4) UDP-alpha-D-galactose <=> UDP-glucose. UDP-glucose <=> UDP-alpha-D-galactose (R00291, EC 5.1.3.2). Catalysed by UDP-glucose 4-epimerase: EFP84_10615, galE (EFP84_12595).

Guanine ribonucleotide degradation, GMP => Urate (module M00959, partly present):
(1) GMP <=> Guanosine. GMP + H2O <=> Guanosine + Orthophosphate (R01227, EC 3.1.3.5). Catalysed by 5'/3'-nucleotidase: surE.
(2) Guanosine <=> Guanine. Guanosine + Orthophosphate <=> Guanine + alpha-D-Ribose 1-phosphate (R02147, EC 2.4.2.1). Catalysed by purine-nucleoside/S-methyl-5'-thioadenosine phosphorylase / adenosine deaminase: EFP84_01365; purine/pyrimidine-nucleoside phosphorylase: EFP84_12405.
(3) Guanine <=> Xanthine. Reaction R01676. No gene is listed for this step.
(4) Xanthine <=> Urate. Reaction R02103 or R02107. No gene is listed for this step.

UDP-Xyl/L-Ara biosynthesis, UDP-Glc => UDP-Xyl => UDP-L-Ala (module M00997, partly present):
(1) UDP-glucose <=> UDP-glucuronate. UDP-glucose + H2O + 2 NAD+ <=> UDP-glucuronate + 2 NADH + 2 H+ (R00286, EC 1.1.1.22). Catalysed by UDPglucose 6-dehydrogenase: EFP84_06265.
(2) UDP-glucuronate <=> UDP-D-xylose. UDP-glucuronate <=> UDP-D-xylose + CO2 (R01384, EC 4.1.1.35). Catalysed by UDP-glucuronate decarboxylase: EFP84_11090.
(3) UDP-D-xylose <=> UDP-L-arabinose. Reaction R01473. No gene is listed for this step.

CMP-Leg5Ac7Ac biosynthesis, UDP-BacNAc4NAc => CMP-Leg5Ac7Ac (module M01011, partly present):
(1) UDP-N,N'-diacetylbacillosamine <=> 2,4-Diacetamido-2,4,6-trideoxy-D-mannopyranose. UDP-N,N'-diacetylbacillosamine + H2O <=> UDP + 2,4-Diacetamido-2,4,6-trideoxy-D-mannopyranose (R10187, EC 3.2.1.184). Catalysed by GDP/UDP-N,N'-diacetylbacillosamine 2-epimerase (hydrolysing): neuC (EFP84_17925).
(2) 2,4-Diacetamido-2,4,6-trideoxy-D-mannopyranose <=> N,N'-Diacetyllegionaminate. Reaction R10304. No gene is listed for this step.
(3) N,N'-Diacetyllegionaminate <=> CMP-N,N'-diacetyllegionaminate. CTP + N,N'-Diacetyllegionaminate <=> CMP-N,N'-diacetyllegionaminate + Diphosphate (R10182, EC 2.7.7.82). Catalysed by CMP-N,N'-diacetyllegionaminic acid synthase: EFP84_18000.

Further reactions:
* Delta7-Avenasterol <=> 5-Dehydroavenasterol. Delta7-Avenasterol + 2 Ferrocytochrome b5 + Oxygen + 2 H+ <=> 5-Dehydroavenasterol + 2 Ferricytochrome b5 + 2 H2O (R07486, EC 1.14.19.20). Catalysed by Delta7-sterol 5-desaturase: EFP84_05150.
* Episterol <=> 5-Dehydroepisterol. Episterol + 2 Ferrocytochrome b5 + Oxygen + 2 H+ <=> 5-Dehydroepisterol + 2 Ferricytochrome b5 + 2 H2O (R07491, EC 1.14.19.20). Catalysed by Delta7-sterol 5-desaturase: EFP84_05150.
* Lathosterol <=> 7-Dehydrocholesterol. Lathosterol + 2 Ferrocytochrome b5 + Oxygen + 2 H+ <=> 7-Dehydrocholesterol + 2 Ferricytochrome b5 + 2 H2O (R07215, EC 1.14.19.20). Catalysed by Delta7-sterol 5-desaturase: EFP84_05150.
* 2-Hydroxymuconate <=> gamma-Oxalocrotonate (R03966, EC 5.3.2.6). Catalysed by 4-oxalocrotonate tautomerase: EFP84_15330.
* 2-Hydroxy-5-methyl-cis,cis-muconate <=> 2-Oxo-5-methyl-cis-muconate (R05389, EC 5.3.2.6). Catalysed by 4-oxalocrotonate tautomerase: EFP84_15330.
* 3-Oxo-OPC8-CoA <=> OPC6-CoA. OPC6-CoA + Acetyl-CoA <=> CoA + 3-Oxo-OPC8-CoA (R07891, EC 2.3.1.16). Catalysed by acetyl-CoA acyltransferase: EFP84_03930, EFP84_11975.
* 3-Oxo-OPC6-CoA <=> OPC4-CoA. OPC4-CoA + Acetyl-CoA <=> CoA + 3-Oxo-OPC6-CoA (R07895, EC 2.3.1.16). Catalysed by acetyl-CoA acyltransferase: EFP84_03930, EFP84_11975.
* 3-Oxo-OPC4-CoA <=> (+)-7-Isojasmonic acid CoA. (+)-7-Isojasmonic acid CoA + Acetyl-CoA <=> CoA + 3-Oxo-OPC4-CoA (R07899, EC 2.3.1.16). Catalysed by acetyl-CoA acyltransferase: EFP84_03930, EFP84_11975.
* 2-Oxoglutarate <=> L-Glutamate. L-Glutamate + NADP+ + H2O <=> 2-Oxoglutarate + Ammonia + NADPH + H+ (R00248, EC 1.4.1.13). Catalysed by glutamate synthase (NADPH) large chain: EFP84_16890.
* D-Erythrose 4-phosphate + Glycerone phosphate <=> Sedoheptulose 1,7-bisphosphate. Sedoheptulose 1,7-bisphosphate <=> Glycerone phosphate + D-Erythrose 4-phosphate (R01829, EC 4.1.2.13). Catalysed by fructose-bisphosphate aldolase, class I: EFP84_17815.
* trans-Anhydromevalonate 5-phosphate <=> Isopentenyl phosphate. trans-Anhydromevalonate 5-phosphate <=> Isopentenyl phosphate + CO2 (R12895, EC 4.1.1.126). Catalysed by flavin prenyltransferase: EFP84_02190.
* 5-Oxopentanoate <=> Glutarate. 5-Oxopentanoate + NAD+ + H2O <=> Glutarate + NADH + H+ (R02401, EC 1.2.1.20). Catalysed by succinate-semialdehyde dehydrogenase / glutarate-semialdehyde dehydrogenase: EFP84_10400.
* L-2-Aminoadipate <=> 2-Oxoadipate. L-2-Aminoadipate + 2-Oxoglutarate <=> 2-Oxoadipate + L-Glutamate (R01939, EC 2.6.1.39). Catalysed by 2-aminoadipate transaminase: EFP84_12085.
* D-Glycerate <=> 2-Phospho-D-glycerate. D-Glycerate + ATP <=> 2-Phospho-D-glycerate + ADP (R08572, EC 2.7.1.165). Catalysed by glycerate 2-kinase: EFP84_03195.
* 2-Phosphoglycolate <=> Glycolate. 2-Phosphoglycolate + H2O <=> Glycolate + Orthophosphate (R01334, EC 3.1.3.18). Catalysed by phosphoglycolate phosphatase: EFP84_03970.
* Glyoxylate + L-Glutamate <=> 2-Oxoglutarate + Glycine. Glycine + 2-Oxoglutarate <=> Glyoxylate + L-Glutamate (R00372, EC 2.6.1.-). Catalysed by 2-aminoadipate transaminase: EFP84_12085.
* Glyoxylate <=> Glycine. L-Alanine + Glyoxylate <=> Pyruvate + Glycine (R00369, EC 2.6.1.-). Catalysed by 2-aminoadipate transaminase: EFP84_12085.
* Malonyl-[acp] methyl ester <=> 3-Ketoglutaryl-[acp] methyl ester. Malonyl-[acp] methyl ester + Malonyl-[acyl-carrier protein] <=> 3-Ketoglutaryl-[acp] methyl ester + CO2 + Acyl-carrier protein (R10115, EC 2.3.1.179). Catalysed by 3-oxoacyl-[acyl-carrier-protein] synthase II: EFP84_06400.
* 3-Ketoglutaryl-[acp] methyl ester <=> 3-Hydroxyglutaryl-[acp] methyl ester. 3-Ketoglutaryl-[acp] methyl ester + NADPH + H+ <=> 3-Hydroxyglutaryl-[acp] methyl ester + NADP+ (R10116, EC 1.1.1.100). Catalysed by 3-oxoacyl-[acyl-carrier protein] reductase: EFP84_02620, EFP84_06185, EFP84_08055, EFP84_10955, fabG.
* Glutaryl-[acp] methyl ester <=> 3-Ketopimeloyl-[acp] methyl ester. Glutaryl-[acp] methyl ester + Malonyl-[acyl-carrier protein] <=> 3-Ketopimeloyl-[acp] methyl ester + CO2 + Acyl-carrier protein (R10119, EC 2.3.1.179). Catalysed by 3-oxoacyl-[acyl-carrier-protein] synthase II: EFP84_06400.
* 3-Ketopimeloyl-[acp] methyl ester <=> 3-Hydroxypimeloyl-[acp] methyl ester. 3-Ketopimeloyl-[acp] methyl ester + NADPH + H+ <=> 3-Hydroxypimeloyl-[acp] methyl ester + NADP+ (R10120, EC 1.1.1.100). Catalysed by 3-oxoacyl-[acyl-carrier protein] reductase: EFP84_02620, EFP84_06185, EFP84_08055, EFP84_10955, fabG.
* Uridine <=> alpha-D-Ribose 1-phosphate. Uridine + Orthophosphate <=> Uracil + alpha-D-Ribose 1-phosphate (R01876, EC 2.4.2.2). Catalysed by purine/pyrimidine-nucleoside phosphorylase: EFP84_12405.
* Demethylmenaquinol <=> Menaquinol. Demethylmenaquinol + S-Adenosyl-L-methionine <=> Menaquinol + S-Adenosyl-L-homocysteine (R09736, EC 2.1.1.163). Catalysed by demethylmenaquinone methyltransferase / 2-methoxy-6-polyprenyl-1,4-benzoquinol methylase: EFP84_20450.
* 4-Hydroxybenzoate + all-trans-Polyprenyl diphosphate <=> 4-Hydroxy-3-polyprenylbenzoate. all-trans-Polyprenyl diphosphate + 4-Hydroxybenzoate <=> 4-Hydroxy-3-polyprenylbenzoate + Diphosphate (R05000, EC 2.5.1.39). Catalysed by 4-hydroxybenzoate polyprenyltransferase: EFP84_02195.
* 4-Hydroxy-3-polyprenylbenzoate <=> 2-Polyprenylphenol. 2-Polyprenylphenol + CO2 <=> 4-Hydroxy-3-polyprenylbenzoate (R04985, EC 4.1.1.98). Catalysed by flavin prenyltransferase: EFP84_02190.
* 2-Methoxy-6-all-trans-polyprenyl-1,4-benzoquinol <=> 5-Methoxy-2-methyl-3-(all-trans-polyprenyl)benzene-1,4-diol. S-Adenosyl-L-methionine + 2-Methoxy-6-all-trans-polyprenyl-1,4-benzoquinol <=> S-Adenosyl-L-homocysteine + 5-Methoxy-2-methyl-3-(all-trans-polyprenyl)benzene-1,4-diol (R09737, EC 2.1.1.201). Catalysed by demethylmenaquinone methyltransferase / 2-methoxy-6-polyprenyl-1,4-benzoquinol methylase: EFP84_20450.
* N-Succinyl-2-L-amino-6-oxoheptanedioate <=> N-Succinyl-LL-2,6-diaminoheptanedioate. N-Succinyl-LL-2,6-diaminoheptanedioate + 2-Oxoglutarate <=> N-Succinyl-2-L-amino-6-oxoheptanedioate + L-Glutamate (R04475, EC 2.6.1.17). Catalysed by acetylornithine/N-succinyldiaminopimelate aminotransferase: EFP84_01380.
* trans-Cinnamate <=> cis-3-(3-Carboxyethenyl)-3,5-cyclohexadiene-1,2-diol. trans-Cinnamate + Oxygen + NADH + H+ <=> cis-3-(3-Carboxyethenyl)-3,5-cyclohexadiene-1,2-diol + NAD+ (R06783, EC 1.14.12.19). Catalysed by 3-phenylpropionate/trans-cinnamate dioxygenase ferredoxin component: EFP84_07270.
* 2-(1,2-Epoxy-1,2-dihydrophenyl)acetyl-CoA <=> 2-Oxepin-2(3H)-ylideneacetyl-CoA (R09837, EC 5.3.3.18). Catalysed by 2-(1,2-epoxy-1,2-dihydrophenyl)acetyl-CoA isomerase: EFP84_06515.
* 3-Oxo-5,6-dehydrosuberyl-CoA <=> 5-Carboxy-2-pentenoyl-CoA. 3-Oxo-5,6-dehydrosuberyl-CoA + CoA <=> 5-Carboxy-2-pentenoyl-CoA + Acetyl-CoA (R09839, EC 2.3.1.223). Catalysed by 2-(1,2-epoxy-1,2-dihydrophenyl)acetyl-CoA isomerase: EFP84_06515.
* (3S)-3-Hydroxyadipyl-CoA <=> 3-Oxoadipyl-CoA. (3S)-3-Hydroxyadipyl-CoA + NAD+ <=> 3-Oxoadipyl-CoA + NADH + H+ (R06941, EC 1.1.1.157). Catalysed by 3-hydroxybutyryl-CoA dehydrogenase: EFP84_19330.
* 3-Oxoadipyl-CoA <=> Succinyl-CoA. Succinyl-CoA + Acetyl-CoA <=> CoA + 3-Oxoadipyl-CoA (R00829, EC 2.3.1.16). Catalysed by acetyl-CoA acyltransferase: EFP84_03930, EFP84_11975.
* 2,5-Diamino-6-(5-phospho-D-ribosylamino)pyrimidin-4(3H)-one <=> 2,5-Diamino-6-(5-phospho-D-ribitylamino)pyrimidin-4(3H)-one. 2,5-Diamino-6-(5-phospho-D-ribosylamino)pyrimidin-4(3H)-one + NADH + H+ <=> 2,5-Diamino-6-(5-phospho-D-ribitylamino)pyrimidin-4(3H)-one + NAD+ (R09375, EC 1.1.1.302). Catalysed by 2,5-diamino-6-(ribosylamino)-4(3H)-pyrimidinone 5'-phosphate reductase: EFP84_12375.
* Oxaloacetate <=> L-Aspartate. L-Aspartate + 2-Oxoglutarate <=> Oxaloacetate + L-Glutamate (R00355, EC 2.6.1.1). Catalysed by aspartate aminotransferase: EFP84_01265.
* Pyruvate <=> L-Alanine. L-Alanine + 2-Oxoglutarate <=> Pyruvate + L-Glutamate (R00258, EC 2.6.1.2). Catalysed by alanine-synthesizing transaminase: EFP84_05095, EFP84_10125.
* Anthraniloyl-CoA <=> 2-Methylquinolin-4-ol. Anthraniloyl-CoA + 2 Malonyl-CoA <=> 2-Methylquinolin-4-ol + 3 CO2 + 3 CoA (R12049, EC 2.3.1.-). Catalysed by acyl carrier protein: acpP (EFP84_16400).
* Indoleglycerol phosphate <=> Indole. Indoleglycerol phosphate <=> Indole + D-Glyceraldehyde 3-phosphate (R02340, EC 4.2.1.20). Catalysed by tryptophan synthase alpha chain: EFP84_17085; tryptophan synthase beta chain: trpB.
* Nitrite <=> Nitric oxide. Nitric oxide + H2O + Ferricytochrome c <=> Nitrite + Ferrocytochrome c + H+ (R00783, EC 1.7.2.1). Catalysed by nitrite reductase (NO-forming): EFP84_17850.
* Nitrite <=> Nitric oxide. Nitric oxide + H2O + Oxidized azurin <=> Nitrite + Reduced azurin + H+ (R00785, EC 1.7.2.1). Catalysed by nitrite reductase (NO-forming): EFP84_17850.
* Acetate <=> Acetyl-CoA. ATP + Acetate + CoA <=> AMP + Diphosphate + Acetyl-CoA (R00235, EC 6.2.1.1). Catalysed by acetyl-CoA synthetase: acs (EFP84_10460).
* 5,10-Methylenetetrahydrofolate <=> 5-Methyltetrahydrofolate. 5-Methyltetrahydrofolate + NAD+ <=> 5,10-Methylenetetrahydrofolate + NADH + H+ (R07168, EC 1.5.1.54). Catalysed by methylenetetrahydrofolate reductase (NADH): metF (EFP84_19665).
* Thiamin monophosphate <=> Thiamine. Thiamin monophosphate + H2O <=> Thiamine + Orthophosphate (R02135, EC 3.1.3.100). Catalysed by ribosome biogenesis GTPase / thiamine phosphate phosphatase: rsgA (EFP84_09400), rsgA (EFP84_11480).
* UDP-N-acetyl-alpha-D-glucosamine <=> UDP-2-acetamido-2,6-dideoxy-beta-L-arabino-hexos-4-ulose. UDP-N-acetyl-alpha-D-glucosamine <=> UDP-2-acetamido-2,6-dideoxy-beta-L-arabino-hexos-4-ulose + H2O (R09697, EC 4.2.1.115). Catalysed by UDP-N-acetylglucosamine 4,6-dehydratase: EFP84_18080.
* 2-trans,6-trans-Farnesal <=> Farnesoic acid. 2-trans,6-trans-Farnesal + NAD+ + H2O <=> Farnesoic acid + NADH + H+ (R08146, EC 1.2.1.3). Catalysed by aldehyde dehydrogenase (NAD+): EFP84_06865.
* 7,8-Dihydroneopterin 3'-triphosphate <=> 6-Pyruvoyltetrahydropterin. 7,8-Dihydroneopterin 3'-triphosphate <=> 6-Pyruvoyltetrahydropterin + Triphosphate (R04286, EC 4.2.3.12). Catalysed by 6-pyruvoyltetrahydropterin/6-carboxytetrahydropterin synthase: EFP84_05365, queD.
* Ammonia <=> L-Glutamine. ATP + L-Glutamate + Ammonia <=> ADP + Orthophosphate + L-Glutamine (R00253, EC 6.3.1.2). Catalysed by glutamine synthetase: glnA (EFP84_04665).
* (2R)-3-Sulfolactate <=> 3-Sulfopyruvate. (2R)-3-Sulfolactate + NAD+ <=> 3-Sulfopyruvate + NADH + H+ (R07136, EC 1.1.1.37). Catalysed by malate dehydrogenase: EFP84_01315.
* 3-Dehydrosphinganine <=> Sphinganine. Sphinganine + NADP+ <=> 3-Dehydrosphinganine + NADPH + H+ (R02978, EC 1.1.1.102). Catalysed by 3-dehydrosphinganine reductase: EFP84_14740.
* N-Acylsphingosine <=> Sphingosine. N-Acylsphingosine + H2O <=> Fatty acid + Sphingosine (R01494, EC 3.5.1.23). Catalysed by neutral ceramidase: EFP84_07700, EFP84_12515.
* Acetyl-CoA + Malonyl-[acyl-carrier protein] <=> Acetoacetyl-[acp]. Acetyl-CoA + Malonyl-[acyl-carrier protein] <=> Acetoacetyl-[acp] + CoA + CO2 (R10707, EC 2.3.1.180). Catalysed by 3-oxoacyl-[acyl-carrier-protein] synthase III: EFP84_06430.
* GTP <=> (8S)-3',8-Cyclo-7,8-dihydroguanosine 5'-triphosphate. GTP + S-Adenosyl-L-methionine + Reduced acceptor <=> (8S)-3',8-Cyclo-7,8-dihydroguanosine 5'-triphosphate + 5'-Deoxyadenosine + L-Methionine + Acceptor (R09394, EC 4.1.99.22). Catalysed by GTP 3',8-cyclase: EFP84_12255.
* Adenylated molybdopterin <=> Molybdoenzyme molybdenum cofactor. Adenylated molybdopterin + Molybdate <=> Molybdoenzyme molybdenum cofactor + AMP + H2O (R09735, EC 2.10.1.1). Catalysed by molybdopterin molybdotransferase: EFP84_12285.
* 3-Aminopropanal <=> beta-Alanine. 3-Aminopropanal + NAD+ + H2O <=> beta-Alanine + NADH + H+ (R00904, EC 1.2.1.3). Catalysed by aldehyde dehydrogenase (NAD+): EFP84_06865.
* 8-Amino-7-(carboxyamino)nonanoate <=> Dethiobiotin. 8-Amino-7-(carboxyamino)nonanoate + ATP <=> Dethiobiotin + ADP + Orthophosphate (R12934, EC 6.3.3.3). Catalysed by dethiobiotin synthetase: bioD.
* CDP-3,6-dideoxy-D-glucose <=> CDP-3,6-dideoxy-D-mannose (R04266, EC 5.1.3.10). Catalysed by CDP-paratose 2-epimerase: EFP84_13685.
* L-Glutamate + L-Cysteine <=> gamma-L-Glutamyl-L-cysteine. ATP + L-Glutamate + L-Cysteine <=> ADP + Orthophosphate + gamma-L-Glutamyl-L-cysteine (R00894, EC 6.3.2.2). Catalysed by glutamate---cysteine ligase: gshA (EFP84_01160).
* UDP-N-acetyl-2-amino-2-deoxy-D-glucuronate <=> UDP-2-acetamido-2-deoxy-alpha-D-ribo-hex-3-uluronate. UDP-N-acetyl-2-amino-2-deoxy-D-glucuronate + NAD+ <=> UDP-2-acetamido-2-deoxy-alpha-D-ribo-hex-3-uluronate + NADH + H+ (R10140, EC 1.1.1.335). Catalysed by UDP-N-acetyl-2-amino-2-deoxyglucuronate dehydrogenase: EFP84_18045.
* UDP-2-acetamido-2-deoxy-alpha-D-ribo-hex-3-uluronate <=> UDP-2-acetamido-3-amino-2,3-dideoxy-alpha-D-glucuronate. UDP-2-acetamido-2-deoxy-alpha-D-ribo-hex-3-uluronate + L-Glutamate <=> UDP-2-acetamido-3-amino-2,3-dideoxy-alpha-D-glucuronate + 2-Oxoglutarate (R10141, EC 2.6.1.98). Catalysed by UDP-2-acetamido-2-deoxy-ribo-hexuluronate aminotransferase: EFP84_15095.
* Decaprenol phosphate + UDP-N-acetyl-D-glucosamine <=> GlcNAc-pyrophosphoryldecaprenol. UDP-N-acetyl-D-glucosamine + Decaprenol phosphate <=> UMP + GlcNAc-pyrophosphoryldecaprenol (R12075, EC 2.7.8.35). Catalysed by UDP-GlcNAc:undecaprenyl-phosphate/decaprenyl-phosphate GlcNAc-1-phosphate transferase: EFP84_16990.
* S-Adenosyl-L-homocysteine <=> L-Homocysteine. S-Adenosyl-L-homocysteine + H2O <=> Adenosine + L-Homocysteine (R00192, EC 3.13.2.1). Catalysed by adenosylhomocysteinase: EFP84_18565.
* 1D-myo-Inositol 3-phosphate <=> myo-Inositol. 1D-myo-Inositol 3-phosphate + H2O <=> myo-Inositol + Orthophosphate (R01187, EC 3.1.3.25). Catalysed by myo-inositol-1(or 4)-monophosphatase: EFP84_02580, EFP84_11010, EFP84_11895.
* N4-Acetylaminobutanal <=> 4-Acetamidobutanoate. N4-Acetylaminobutanal + NAD+ + H2O <=> 4-Acetamidobutanoate + NADH + H+ (R05050, EC 1.2.1.3). Catalysed by aldehyde dehydrogenase (NAD+): EFP84_06865.
* (S)-Malate <=> Pyruvate + CO2. (S)-Malate + NADP+ <=> Pyruvate + CO2 + NADPH + H+ (R00216, EC 1.1.1.40). Catalysed by malate dehydrogenase (oxaloacetate-decarboxylating)(NADP+): EFP84_11695.
* 1-Acyl-sn-glycerol 3-phosphate <=> Phosphatidate. Phosphatidate + CoA <=> 1-Acyl-sn-glycerol 3-phosphate + Acyl-CoA (R02241, EC 2.3.1.51). Catalysed by 1-acyl-sn-glycerol-3-phosphate acyltransferase: EFP84_00070, EFP84_04205, EFP84_11240, EFP84_12390.
* 2,5-Dioxopentanoate <=> 2-Oxoglutarate. 2,5-Dioxopentanoate + NADP+ + H2O <=> 2-Oxoglutarate + NADPH + H+ (R00264, EC 1.2.1.3). Catalysed by aldehyde dehydrogenase (NAD+): EFP84_06865.
* Sedoheptulose 7-phosphate <=> D-glycero-alpha-D-manno-Heptose 7-phosphate (R09769, EC 5.3.1.28). Catalysed by D-sedoheptulose 7-phosphate isomerase: gmhA, EFP84_18020.
* N-Acetylmuramic acid alpha-1-phosphate <=> UDP-N-acetylmuramate. N-Acetylmuramic acid alpha-1-phosphate + UTP <=> UDP-N-acetylmuramate + Diphosphate (R11025, EC 2.7.7.99). Catalysed by N-acetyl-alpha-D-muramate 1-phosphate uridylyltransferase: EFP84_08285.
* Prephenate <=> Phenylpyruvate. Prephenate <=> Phenylpyruvate + H2O + CO2 (R01373, EC 4.2.1.51). Catalysed by chorismate mutase / prephenate dehydratase: pheA.
